One subsystem of B_wexlerae (DriesClose/Validation-PaRMMoSaHN), a genome-scale metabolic model of an organism or community that the file does not name: 6 reactions and 3 genes.

1. fumarate reductase, EC 1.3.5.1
   Fumarate + Menaquinol 8 → Succinate + Menaquinone 8  (cytosol)
   Genes: (KMAKEL_05360 or KMAKEL_16890) and KMAKEL_10790

2. fumarate reductase complex (i.e. FRD, involved in anaerobic respiration, repressed in aerobic respiration), EC 1.3.5.1
   Succinate + Ubiquinone-8 → Fumarate + Ubiquinol-8  (cytosol)
   Genes: KMAKEL_05360 or KMAKEL_16890

3. fumarate reductase, EC 1.3.5.1
   Fumarate + 2-Demethylmenaquinol 8 → Succinate + 2-Demethylmenaquinone 8  (cytosol)
   Genes: (KMAKEL_05360 or KMAKEL_16890) and KMAKEL_10790

4. Succinic dehydrogenase, EC 1.3.5.1
   Succinate + Ubiquinone-6 → Fumarate + Ubiquinol-6  (cytosol)
   Genes: KMAKEL_05360 or KMAKEL_16890

5. succinate dehydrogenase (menaquinol 7:0 proton), EC 1.3.5.1
   Fumarate [cytosol] + mql7 [extracellular space] ⇌ Succinate [cytosol] + Menaquinone 7 [extracellular space]
   Genes: (KMAKEL_05360 or KMAKEL_16890) and KMAKEL_10790

6. succinate dehydrogenase (methylmenaquinol 7: 0proton), EC 1.3.5.1
   Fumarate [cytosol] + methymenaquinol 7 [extracellular space] → Succinate [cytosol] + methylmenaquinone 7 [extracellular space]
   Genes: (KMAKEL_05360 or KMAKEL_16890) and KMAKEL_10790

Genes: KMAKEL_05360, KMAKEL_16890, KMAKEL_10790

Subsystem: succinate to cytochrome c oxidase via plastocyanin